One subsystem of KBase model GCF_000761155.1, a genome-scale metabolic model of Pseudomonas rhizosphaerae: 5 reactions and 10 genes.
The model file names no subsystems; reactions are grouped by the subsystem or pathway that their identifiers have in BiGG, VMH, KEGG or MetaCyc, so a group may be only a fragment of its pathway.

1. (S)-3-Hydroxybutanoyl-CoA:NAD+ oxidoreductase, EC 1.1.1.211, 1.1.1.35
   NAD + (S)-3-Hydroxybutyryl-CoA <=> NADH + H+ + Acetoacetyl-CoA  (cytosol)
   Genes: LT40_RS17470 and LT40_RS07275 and LT40_RS04540
   KEGG R01975

2. Acetyl-CoA:acetyl-CoA C-acetyltransferase, EC 2.3.1.9
   2 Acetyl-CoA <=> CoA + Acetoacetyl-CoA  (cytosol)
   Genes: (LT40_RS11240 and LT40_RS07280 and LT40_RS13350 and LT40_RS08515 and LT40_RS10390) or (LT40_RS11240 and LT40_RS07280 and LT40_RS13350 and LT40_RS10390)
   KEGG R00238

3. (S)-3-Hydroxybutanoyl-CoA 3-epimerase, EC 5.1.2.3
   (S)-3-Hydroxybutyryl-CoA <=> (R)-3-Hydroxybutanoyl-CoA  (cytosol)
   Genes: LT40_RS07275
   KEGG R03276

4. (S)-3-Hydroxybutanoyl-CoA hydro-lyase, EC 4.2.1.-, 4.2.1.17, 4.2.1.55
   (S)-3-Hydroxybutyryl-CoA <=> H2O + Crotonyl-CoA  (cytosol)
   Genes: LT40_RS07275 and LT40_RS09645
   KEGG R03026

5. Butanoyl-CoA:oxygen 2-oxidoreductase, EC 1.3.3.6, 1.3.8.1, 1.3.99.-
   Crotonyl-CoA + FADH2 => FAD + H+ + Butyryl-CoA  (cytosol)
   Genes: LT40_RS06865
   KEGG R01175

Subsystem: Fatty Acid Degradation